One subsystem of 195.3313 (emmamglass/PATHGENN), a genome-scale metabolic model of Campylobacter coli: 8 reactions and 7 genes.
The model file names no subsystems; reactions are grouped by the subsystem or pathway that their identifiers have in BiGG, VMH, KEGG or MetaCyc, so a group may be only a fragment of its pathway.
Gene identifiers with a prefix, such as ccc:G157_00695, appear to be sequence matches in KEGG and can belong to other species.

1. 5-Amino-6-(5-Phosphoribitylamino)Uracil:Nadp+ 1'-Oxidoreductase, EC 1.1.1.193
   5-Amino-6--5-phosphoribitylaminouracil + NADP <-> NADPH + H+ + 5-Amino-6--5-phosphoribosylaminouracil  (cytosol)
   Genes: ccc:G157_00695

2. GTP 7,8-8,9-dihydrolase (diphosphate-forming), EC 3.5.4.25
   3 H2O + GTP -> PPi + Formate + 3 H+ + 2,5-Diamino-6-(5'-phosphoribosylamino)-4-pyrimidineone  (cytosol)
   Genes: ccc:G157_04010 or ccc:G157_02410

3. 2,5-Diamino-6-hydroxy-4-(5-phosphoribosylamino)-pyrimidine 2-aminohydrolase, EC 3.5.4.26
   2,5-Diamino-6-(5'-phosphoribosylamino)-4-pyrimidineone + H2O + H+ -> 5-Amino-6--5-phosphoribosylaminouracil + NH3  (cytosol)
   Genes: ccc:G157_00695

4. 3,4-Dihydroxy-2-butanone 4-phosphate synthase, EC 4.1.99.12
   D-Ribulose5-phosphate -> Formate + H+ + 3-4-dihydroxy-2-butanone4-phosphate  (cytosol)
   Genes: ccc:G157_02410

5. 5-amino-6-(D-ribitylamino)uracil butanedionetransferase, EC 2.5.1.78
   3-4-dihydroxy-2-butanone4-phosphate + 4--1-D-Ribitylamino-5-aminouracil -> 2 H2O + Phosphate + H+ + 6-7-Dimethyl-8--1-D-ribityllumazine  (cytosol)
   Genes: ccc:G157_06725

6. 6,7-Dimethyl-8-(1-D-ribityl)lumazine:6,7-dimethyl-8-(1-D-ribityl), EC 2.5.1.9
   2 6-7-Dimethyl-8--1-D-ribityllumazine + H+ -> Riboflavin + 4--1-D-Ribitylamino-5-aminouracil  (cytosol)
   Genes: ccc:G157_02820

7. ATP:riboflavin 5'-phosphotransferase, EC 2.7.1.26
   ATP + Riboflavin <-> ADP + FMN  (cytosol)
   Genes: ccc:G157_02495 or sbr:SY1_23010

8. ATP:FMN adenylyltransferase, EC 2.7.7.2
   ATP + FMN -> FAD + PPi  (cytosol)
   Genes: ccc:G157_02495 or sbr:SY1_23010

Genes: ccc:G157_02820, ccc:G157_06725, ccc:G157_02495, sbr:SY1_23010, ccc:G157_00695, ccc:G157_04010, ccc:G157_02410

Subsystem: Riboflavin metabolism